One subsystem of AGORA2 Escherichia coli KTE112, a genome-scale metabolic model of Escherichia coli KTE112, version 2.01: 12 reactions and 23 genes.

- L-cysteinylglycine + Water => L-cysteine + Glycine in the cytosol. Alanyl Aminopeptidase (Cys-Gly) (EC 3.4.11.1, 3.4.11.2, 3.4.11.23, 3.4.13.-, 3.4.13.18), encoded by (WIC_RS23675 or WP_001018194.1) or WIC_RS01770 or WIC_RS11420 or WIC_RS19710 or WIC_RS23310 or WIC_RS20260 or (WP_000133576.1 or WIC_RS10765) or (WIC_RS01400 or WIC_RS20260). Rhea 28786; KEGG R00899; MetaNetX MNXR95828.
- ATP + L-cysteine + L-glutamate => ADP + gamma-L-Glutamyl-L-cysteine + proton + hydrogenphosphate in the cytosol. Gamma-Glutamylcysteine Synthetase (EC 6.3.2.2), encoded by WP_001130636.1 or WP_000611804.1 or WIC_RS10050. Rhea 13288; KEGG R00894; MetaNetX MNXR100074.
- ATP + gamma-L-Glutamyl-L-cysteine + Glycine => ADP + Reduced glutathione + proton + hydrogenphosphate in the cytosol. Glutathione Synthetase (EC 6.3.2.3), encoded by WIC_RS08620 or WP_000593273.1. Rhea 13560; KEGG R00497; MetaNetX MNXR100450.
- 15(S)-HPETE(1-) + 2 Reduced glutathione <=> Oxidized glutathione + Water + (15S)-15-Hydroxy-5,8,11-cis-13-trans-eicosatetraenoate in the cytosol. Glutathione: 15-HPETE oxidoreductase, encoded by WIC_RS15115 or WP_001536970.1.
- 2 Reduced glutathione + Nicotinamide adenine dinucleotide phosphate <=> Oxidized glutathione + proton + Nicotinamide adenine dinucleotide phosphate - reduced in the cytosol. glutathione disulfide reductase (EC 1.8.1.7), encoded by WIC_RS05695. MetaNetX MNXR2826.
- 2 Reduced glutathione + Hydrogen peroxide => Oxidized glutathione + 2 Water in the cytosol. Glutathione Peroxidase (EC 1.11.1.9), encoded by (WIC_RS15115 or WP_001536970.1) or (WIC_RS15115 or WP_001536970.1). MetaNetX MNXR2828.
- (gamma-Glutamylcysteine)n-glycine + Reduced glutathione <=> [Glu(-Cys)]n+1-Gly + Glycine in the cytosol. Glutathione:poly(4-glutamyl-cysteinyl)glycine 4-glutamylcysteinyltransferase, encoded by WP_001626125.1.
- 5-oxoprolinate + ATP + 2 Water => ADP + L-glutamate + proton + hydrogenphosphate in the cytosol. 5-Oxoproline Amidohydrolase (ATP-Hydrolysing) (Ir) (EC 3.5.2.9), encoded by WIC_RS08665 or WP_000105566.1. MetaNetX MNXR33124.
- L-3-Cyanoalanine + L-glutamate + proton <=> gamma-Glutamyl-beta-cyanoalanine + Water in the cytosol. (5-Glutamyl)-peptide:amino-acid 5-glutamyltransferase (EC 2.3.2.2), encoded by WIC_RS06120. MetaNetX MNXR74185.
- L-3-Cyanoalanine + L-glutamate + 2 proton => gamma-Glutamyl-3-aminopropiononitrile + Carbon dioxide + Water in the cytosol. (5-Glutamyl)-peptide:amino-acid 5-glutamyltransferase (EC 2.3.2.2), encoded by WIC_RS06120. MetaNetX MNXR79647.
- L-cysteinylglycine + L-glutamate => Reduced glutathione + Water in the cytosol. Gamma-glutamyltransferase (EC 2.3.2.2), encoded by WIC_RS06120. MetaNetX MNXR31648.
- N1,N8-Bis(glutathionyl)spermidine + Hydroperoxide <=> Water + ROH + Trypanothione disulfide in the cytosol. trypanothione:hydroperoxide oxidoreductase, encoded by WP_001068682.1.

Genes: WIC_RS06120, WIC_RS23675, WP_001018194.1, WIC_RS01770, WIC_RS11420, WIC_RS19710, WIC_RS23310, WIC_RS20260, WP_000133576.1, WIC_RS10765, WIC_RS01400, WP_001130636.1, WP_000611804.1, WIC_RS10050, WIC_RS15115, WP_001536970.1, WIC_RS05695, WIC_RS08620, WP_000593273.1, WIC_RS08665, WP_000105566.1, WP_001626125.1, WP_001068682.1

Subsystem: Glutathione metabolism